filtered-Reactions.tbl (DriesClose/Validation-PaRMMoSaHN): glycolate and glyoxylate degradation III
Organism: an organism or community that the file does not name
3 reactions and 1 gene.

1. Glycolate oxidase (rxn08655_c0), EC 1.1.99.14
   Ubiquinone-8 + Glycolate => Glyoxalate + Ubiquinol-8  (cytosol)
   Genes: NOEMGP_05255

2. Glycolate:(FAD) 2-oxidoreductase (rxn11933_c0), EC 1.1.99.14
   H+ + FAD + Glycolate => Glyoxalate + FADH2  (cytosol)
   Genes: NOEMGP_05255

3. Glycolate dehydrogenase (NAD) (rxn34300_c0), EC 1.1.99.14
   NAD + Glycolate => H+ + Glyoxalate + NADH  (cytosol)
   Genes: NOEMGP_05255